# C5-Branched dibasic acid metabolism - Sinorhizobium meliloti 2011
KEGG pathway smel00660
Organism: Sinorhizobium meliloti 2011 (Prokaryotes > Bacteria > Alphaproteobacteria > Sinorhizobium)
The steps and any description are KEGG's general ones. This genome's genes are matched to them by orthology.
Class: Metabolism > Carbohydrate metabolism

## Isoleucine biosynthesis, pyruvate => 2-oxobutanoate (module M00535, partly present)
Step 1: Pyruvate => (R)-2-Methylmalate. Reaction R07399. No gene is listed for this step.
Step 2: (R)-2-Methylmalate <=> 2-Methylmaleate. (R)-2-Methylmalate <=> 2-Methylmaleate + H2O (R03896, EC 4.2.1.35). Catalysed by 3-isopropylmalate/(R)-2-methylmalate dehydratase large subunit: leuC (SM2011_c03823); 3-isopropylmalate/(R)-2-methylmalate dehydratase small subunit: leuD (SM2011_c03795).
Step 3: 2-Methylmaleate <=> D-erythro-3-Methylmalate. 2-Methylmaleate + H2O <=> D-erythro-3-Methylmalate (R03898, EC 4.2.1.35). Catalysed by 3-isopropylmalate/(R)-2-methylmalate dehydratase large subunit: leuC; 3-isopropylmalate/(R)-2-methylmalate dehydratase small subunit: leuD.
Step 4: D-erythro-3-Methylmalate <=> 2-Oxobutanoate. 2-Oxobutanoate + CO2 + NADH + H+ <=> D-erythro-3-Methylmalate + NAD+ (R00994, EC 1.1.1.85). Catalysed by 3-isopropylmalate dehydrogenase: leuB (SM2011_c04405).

## Further reactions
Pyruvate => Parapyruvate. Parapyruvate <=> 2 Pyruvate (R00008, EC 4.1.3.17). Catalysed by 4-hydroxy-4-methyl-2-oxoglutarate aldolase: SM2011_c00502.
Pyruvate => (S)-2-Acetolactate. (S)-2-Acetolactate + CO2 <=> 2 Pyruvate (R00226, EC 2.2.1.6). Catalysed by acetolactate synthase I/II/III large subunit: SM2011_a0958, ilvI (SM2011_c01431), SM2011_a2211, ilvG (SM2011_c04455), ilvB1 (SM2011_c02263); acetolactate synthase I/III small subunit: ilvH (SM2011_c01430).
Itaconate <=> Itaconyl-CoA. ATP + Itaconate + CoA <=> ADP + Orthophosphate + Itaconyl-CoA (R02404, EC 6.2.1.5). Catalysed by succinyl-CoA synthetase alpha subunit: sucD (SM2011_c02481); succinyl-CoA synthetase beta subunit: sucC (SM2011_c02480).
